# Nucleotide metabolism - Terriglobus albidus
KEGG pathway talb01232
Organism: Terriglobus albidus (Prokaryotes > Bacteria > Acidobacteriota > Terriglobus)
Derived from the reference map by orthology, which does not show that the pathway is active here.
Class: Pathway map

## Deoxyribonucleotide biosynthesis, ADP/GDP/CDP/UDP => dATP/dGTP/dCTP/dUTP (module M00053, complete in this genome)
1. ADP => dADP. dADP + Thioredoxin disulfide + H2O <=> Thioredoxin + ADP (R02017, EC 1.17.4.1). Catalysed by ribonucleoside-diphosphate reductase alpha chain: FTW19_07135, FTW19_25275; ribonucleoside-diphosphate reductase beta chain: FTW19_25280.
2. dADP <=> dATP. ATP + dADP <=> ADP + dATP (R01137, EC 2.7.4.6). Catalysed by nucleoside-diphosphate kinase: FTW19_24080.
3. New starting compound: GDP => dGDP. dGDP + Thioredoxin disulfide + H2O <=> GDP + Thioredoxin (R02019, EC 1.17.4.1). Catalysed by ribonucleoside-diphosphate reductase alpha chain: FTW19_07135, FTW19_25275; ribonucleoside-diphosphate reductase beta chain: FTW19_25280.
4. dGDP <=> dGTP. ATP + dGDP <=> ADP + dGTP (R01857, EC 2.7.4.6). Catalysed by nucleoside-diphosphate kinase: FTW19_24080.
5. New starting compound: CDP => dCDP. dCDP + Thioredoxin disulfide + H2O <=> Thioredoxin + CDP (R02024, EC 1.17.4.1). Catalysed by ribonucleoside-diphosphate reductase alpha chain: FTW19_07135, FTW19_25275; ribonucleoside-diphosphate reductase beta chain: FTW19_25280.
6. dCDP <=> dCTP. ATP + dCDP <=> ADP + dCTP (R02326, EC 2.7.4.6). Catalysed by nucleoside-diphosphate kinase: FTW19_24080.
7. New starting compound: UDP <=> dUDP. dUDP + Thioredoxin disulfide + H2O <=> Thioredoxin + UDP (R02018, EC 1.17.4.1). Catalysed by ribonucleoside-diphosphate reductase alpha chain: FTW19_07135, FTW19_25275; ribonucleoside-diphosphate reductase beta chain: FTW19_25280.
8. dUDP <=> dUTP. ATP + dUDP <=> ADP + dUTP (R02331, EC 2.7.4.6). Catalysed by nucleoside-diphosphate kinase: FTW19_24080.

## Guanine ribonucleotide biosynthesis, IMP => GDP,GTP (module M00050, complete in this genome)
1. IMP => Xanthosine 5'-phosphate. IMP + NAD+ + H2O <=> Xanthosine 5'-phosphate + NADH + H+ (R01130, EC 1.1.1.205). Catalysed by IMP dehydrogenase: guaB (FTW19_19865).
2. Xanthosine 5'-phosphate => GMP. ATP + Xanthosine 5'-phosphate + Ammonia <=> AMP + Diphosphate + GMP (R01230, EC 6.3.5.2). Catalysed by GMP synthase (glutamine-hydrolysing): guaA (FTW19_11110). Alternatively: ATP + Xanthosine 5'-phosphate + L-Glutamine + H2O <=> AMP + Diphosphate + GMP + L-Glutamate (R01231, EC 6.3.5.2). Catalysed by GMP synthase (glutamine-hydrolysing): guaA.
3. GMP <=> GDP. ATP + GMP <=> ADP + GDP (R00332, EC 2.7.4.8). Catalysed by guanylate kinase: FTW19_19815.
4. GDP <=> GTP. ATP + GDP <=> ADP + GTP (R00330, EC 2.7.4.6). Catalysed by nucleoside-diphosphate kinase: FTW19_24080.

## Pyrimidine ribonucleotide biosynthesis, UMP => UDP/UTP,CDP/CTP (module M00052, complete in this genome)
1. UMP <=> UDP. ATP + UMP <=> ADP + UDP (R00158, EC 2.7.4.22). Catalysed by uridylate kinase: FTW19_24150.
2. UDP <=> UTP. ATP + UDP <=> ADP + UTP (R00156, EC 2.7.4.6). Catalysed by nucleoside-diphosphate kinase: FTW19_24080.
3. UTP => CTP. ATP + UTP + Ammonia <=> ADP + Orthophosphate + CTP (R00571, EC 6.3.4.2). Catalysed by CTP synthase: FTW19_00955. Alternatively: ATP + UTP + L-Glutamine + H2O <=> ADP + Orthophosphate + CTP + L-Glutamate (R00573, EC 6.3.4.2). Catalysed by CTP synthase: FTW19_00955.
4. CTP <=> CDP. ATP + CDP <=> ADP + CTP (R00570, EC 2.7.4.6). Catalysed by nucleoside-diphosphate kinase: FTW19_24080.

## Adenine ribonucleotide biosynthesis, IMP => ADP,ATP (module M00049, complete in this genome)
1. IMP => N6-(1,2-Dicarboxyethyl)-AMP. GTP + IMP + L-Aspartate <=> GDP + Orthophosphate + N6-(1,2-Dicarboxyethyl)-AMP (R01135, EC 6.3.4.4). Catalysed by adenylosuccinate synthase: FTW19_02670.
2. N6-(1,2-Dicarboxyethyl)-AMP => AMP. N6-(1,2-Dicarboxyethyl)-AMP <=> Fumarate + AMP (R01083, EC 4.3.2.2). Catalysed by adenylosuccinate lyase: FTW19_17005.
3. AMP <=> ADP. ATP + AMP <=> 2 ADP (R00127, EC 2.7.4.3). Catalysed by adenylate kinase: FTW19_16070.
4. ADP <=> ATP. ATP + NDP <=> ADP + Nucleoside triphosphate (R00331, EC 2.7.4.6). Catalysed by nucleoside-diphosphate kinase: FTW19_24080.

## Pyrimidine deoxyribonucleotide biosynthesis, UDP => dTTP (module M00938, partly present)
1. UDP <=> dUDP. Reaction R02018 (FTW19_07135, FTW19_25275, FTW19_25280), as in step 7 of module M00053.
2. dUDP <=> dUTP. Reaction R02331 (FTW19_24080), as in step 8 of module M00053.
3. dUTP => dUMP. dUTP + H2O <=> dUMP + Diphosphate (R02100, EC 3.6.1.23). Catalysed by dUTP diphosphatase: FTW19_03325.
4. dUMP => dTMP. Reaction R02101 or R06613. No gene is listed for this step.
5. dTMP => dTDP. ATP + dTMP <=> ADP + dTDP (R02094, EC 2.7.4.9). Catalysed by dTMP kinase: tmk (FTW19_16635).
6. dTDP <=> dTTP. ATP + dTDP <=> ADP + dTTP (R02093, EC 2.7.4.6). Catalysed by nucleoside-diphosphate kinase: FTW19_24080.

## Guanine ribonucleotide degradation, GMP => Urate (module M00959, partly present)
1. GMP => Guanosine. Reaction R01227. No gene is listed for this step.
2. Guanosine <=> Guanine. Guanosine + Orthophosphate <=> Guanine + alpha-D-Ribose 1-phosphate (R02147, EC 2.4.2.1). Catalysed by purine-nucleoside phosphorylase: FTW19_11465; purine-nucleoside/S-methyl-5'-thioadenosine phosphorylase / adenosine deaminase: pgeF (FTW19_08625).
3. Guanine => Xanthine. Guanine + H2O <=> Xanthine + Ammonia (R01676, EC 3.5.4.3). Catalysed by guanine deaminase: FTW19_00695.
4. Xanthine => Urate. Xanthine + NAD+ + H2O <=> Urate + NADH + H+ (R02103, EC 1.17.1.4). Catalysed by xanthine dehydrogenase YagR molybdenum-binding subunit: FTW19_01465, FTW19_02155; xanthine dehydrogenase YagS FAD-binding subunit: FTW19_01470, FTW19_02150; xanthine dehydrogenase YagT iron-sulfur-binding subunit: FTW19_01475, FTW19_02145.

## Further reactions
Adenosine => Inosine. Adenosine + H2O <=> Inosine + Ammonia (R01560, EC 3.5.4.4). Catalysed by adenosine deaminase: FTW19_01620; purine-nucleoside/S-methyl-5'-thioadenosine phosphorylase / adenosine deaminase: pgeF.
Inosine <=> Hypoxanthine. Inosine + Orthophosphate <=> Hypoxanthine + alpha-D-Ribose 1-phosphate (R01863, EC 2.4.2.1). Catalysed by purine-nucleoside phosphorylase: FTW19_11465; purine-nucleoside/S-methyl-5'-thioadenosine phosphorylase / adenosine deaminase: pgeF.
Hypoxanthine => Xanthine. Hypoxanthine + NAD+ + H2O <=> Xanthine + NADH + H+ (R01768, EC 1.17.1.4). Catalysed by xanthine dehydrogenase YagR molybdenum-binding subunit: FTW19_01465, FTW19_02155; xanthine dehydrogenase YagS FAD-binding subunit: FTW19_01470, FTW19_02150; xanthine dehydrogenase YagT iron-sulfur-binding subunit: FTW19_01475, FTW19_02145.
Adenine <=> AMP. AMP + Diphosphate <=> Adenine + 5-Phospho-alpha-D-ribose 1-diphosphate (R00190, EC 2.4.2.7). Catalysed by adenine phosphoribosyltransferase: FTW19_07285.
Hypoxanthine => IMP. IMP + Diphosphate <=> Hypoxanthine + 5-Phospho-alpha-D-ribose 1-diphosphate (R01132, EC 2.4.2.8). Catalysed by hypoxanthine phosphoribosyltransferase: hpt (FTW19_14275).
dGTP => Deoxyguanosine. dGTP + H2O <=> Deoxyguanosine + Triphosphate (R01856, EC 3.1.5.1). Catalysed by dGTPase: dgt (FTW19_08355).
Deoxyguanosine <=> Guanine. Deoxyguanosine + Orthophosphate <=> Guanine + 2-Deoxy-D-ribose 1-phosphate (R01969, EC 2.4.2.1). Catalysed by purine-nucleoside phosphorylase: FTW19_11465.
Guanine => GMP. GMP + Diphosphate <=> Guanine + 5-Phospho-alpha-D-ribose 1-diphosphate (R01229, EC 2.4.2.8). Catalysed by hypoxanthine phosphoribosyltransferase: hpt.
dGMP <=> dGDP. ATP + dGMP <=> ADP + dGDP (R02090, EC 2.7.4.8). Catalysed by guanylate kinase: FTW19_19815.
Uracil => UMP. UMP + Diphosphate <=> Uracil + 5-Phospho-alpha-D-ribose 1-diphosphate (R00966, EC 2.4.2.9). Catalysed by pyrimidine operon attenuation protein / uracil phosphoribosyltransferase: pyrR (FTW19_25515).
Uridine => UMP. ATP + Uridine <=> ADP + UMP (R00964, EC 2.7.1.48). Catalysed by uridine kinase: FTW19_11460.
Uridine => UMP. GTP + Uridine <=> GDP + UMP (R00968, EC 2.7.1.48). Catalysed by uridine kinase: FTW19_11460.
Cytidine => CMP. ATP + Cytidine <=> ADP + CMP (R00513, EC 2.7.1.48). Catalysed by uridine kinase: FTW19_11460.
CMP <=> CDP. ATP + CMP <=> ADP + CDP (R00512, EC 2.7.4.25). Catalysed by CMP/dCMP kinase: FTW19_12245.
Cytidine => CMP. GTP + Cytidine <=> GDP + CMP (R00517, EC 2.7.1.48). Catalysed by uridine kinase: FTW19_11460.
Cytidine => Uridine. Cytidine + H2O <=> Uridine + Ammonia (R01878, EC 3.5.4.5). Catalysed by cytidine deaminase: cdd (FTW19_20720).
dUMP => dUDP. ATP + dUMP <=> ADP + dUDP (R02098, EC 2.7.4.9). Catalysed by dTMP kinase: tmk.
Deoxyuridine => dUMP. ATP + Deoxyuridine <=> ADP + dUMP (R02099, EC 2.7.1.21). Catalysed by thymidine kinase: FTW19_06965.
dCMP <=> dCDP. ATP + dCMP <=> ADP + dCDP (R01665, EC 2.7.4.25). Catalysed by CMP/dCMP kinase: FTW19_12245.
Deoxycytidine => Deoxyuridine. Deoxycytidine + H2O <=> Deoxyuridine + Ammonia (R02485, EC 3.5.4.5). Catalysed by cytidine deaminase: cdd.
dCTP => dUTP. dCTP + H2O <=> dUTP + Ammonia (R02325, EC 3.5.4.13). Catalysed by dCTP deaminase: FTW19_24280.
Thymidine => dTMP. ATP + Thymidine <=> ADP + dTMP (R01567, EC 2.7.1.21). Catalysed by thymidine kinase: FTW19_06965.
dTTP => dTMP. dTTP + H2O <=> dTMP + Diphosphate (R11323, EC 3.6.1.9, 3.6.1.-). Catalysed by nucleoside triphosphate diphosphatase: mazG (FTW19_18485); nucleoside triphosphate pyrophosphatase: FTW19_03375.
Adenosine <=> Adenine. Adenosine + Orthophosphate <=> Adenine + alpha-D-Ribose 1-phosphate (R01561, EC 2.4.2.1). Catalysed by purine-nucleoside phosphorylase: FTW19_11465; purine-nucleoside/S-methyl-5'-thioadenosine phosphorylase / adenosine deaminase: pgeF.
Xanthine => Xanthosine 5'-phosphate. Xanthosine 5'-phosphate + Diphosphate <=> Xanthine + 5-Phospho-alpha-D-ribose 1-diphosphate (R02142, EC 2.4.2.8). Catalysed by hypoxanthine phosphoribosyltransferase: hpt.
Xanthosine <=> Xanthine. Xanthosine + Orthophosphate <=> Xanthine + alpha-D-Ribose 1-phosphate (R02297, EC 2.4.2.1). Catalysed by purine-nucleoside phosphorylase: FTW19_11465.
ATP => AMP. ATP + H2O <=> AMP + Diphosphate (R00087, EC 3.6.1.9). Catalysed by nucleoside triphosphate diphosphatase: mazG.
GTP => GMP. GTP + H2O <=> GMP + Diphosphate (R00426, EC 3.6.1.9). Catalysed by nucleoside triphosphate diphosphatase: mazG.
UTP => UMP. UTP + H2O <=> UMP + Diphosphate (R00662, EC 3.6.1.9, 3.6.1.-). Catalysed by nucleoside triphosphate diphosphatase: mazG; nucleoside triphosphate pyrophosphatase: FTW19_03375.
CTP => CMP. CTP + H2O <=> CMP + Diphosphate (R00515, EC 3.6.1.9, 3.6.1.-). Catalysed by nucleoside triphosphate diphosphatase: mazG; nucleoside triphosphate pyrophosphatase: FTW19_03375.
XTP => Xanthosine 5'-phosphate. XTP + H2O <=> Xanthosine 5'-phosphate + Diphosphate (R02720, EC 3.6.1.66). Catalysed by XTP/dITP diphosphohydrolase: FTW19_18290.
dIDP <=> dITP. ATP + dIDP <=> ADP + dITP (R03530, EC 2.7.4.6). Catalysed by nucleoside-diphosphate kinase: FTW19_24080.
dITP => 2'-Deoxyinosine 5'-phosphate. dITP + H2O <=> 2'-Deoxyinosine 5'-phosphate + Diphosphate (R03531, EC 3.6.1.66). Catalysed by XTP/dITP diphosphohydrolase: FTW19_18290.
Deoxyinosine <=> Hypoxanthine. Deoxyinosine + Orthophosphate <=> Hypoxanthine + 2-Deoxy-D-ribose 1-phosphate (R02748, EC 2.4.2.1). Catalysed by purine-nucleoside phosphorylase: FTW19_11465.
IDP <=> ITP. ATP + IDP <=> ADP + ITP (R00722, EC 2.7.4.6). Catalysed by nucleoside-diphosphate kinase: FTW19_24080.
dAMP <=> dADP. ATP + dAMP <=> ADP + dADP (R01547, EC 2.7.4.3). Catalysed by adenylate kinase: FTW19_16070.
Deoxyadenosine => Deoxyinosine. Deoxyadenosine + H2O <=> Deoxyinosine + Ammonia (R02556, EC 3.5.4.4). Catalysed by adenosine deaminase: FTW19_01620.
Deoxyadenosine <=> Adenine. Deoxyadenosine + Orthophosphate <=> Adenine + 2-Deoxy-D-ribose 1-phosphate (R02557, EC 2.4.2.1). Catalysed by purine-nucleoside phosphorylase: FTW19_11465.

## Modules complete in this genome
Adenine ribonucleotide biosynthesis, IMP => ADP,ATP (M00049)
Guanine ribonucleotide biosynthesis, IMP => GDP,GTP (M00050)
Pyrimidine ribonucleotide biosynthesis, UMP => UDP/UTP,CDP/CTP (M00052)
Deoxyribonucleotide biosynthesis, ADP/GDP/CDP/UDP => dATP/dGTP/dCTP/dUTP (M00053)
